1946326.0 (lanl/friendlyNets): ubiquinol-8 biosynthesis (eukaryotic)
Organism: Chthonomonas sp. UBA2017
3 reactions.
The model file names no subsystems; reactions are grouped by the subsystem or pathway that their identifiers have in BiGG, VMH, KEGG or MetaCyc, so a group may be only a fragment of its pathway.

1. RXN-9277, EC 1.14.13.-
   NADPH + O2 + H+ + 3-Octaprenyl-4-hydroxybenzoate -> 3,4-dihydroxy-5-all-trans-octaprenylbenzoate + H2O + NADP  (cytosol)

2. 3-octaprenyl-4,5-dihydroxybenzoate methyltransferase, EC 2.1.1.114
   S-Adenosyl-L-methionine + 3,4-dihydroxy-5-all-trans-octaprenylbenzoate -> S-Adenosyl-homocysteine + H+ + 3-(3,7,11,15,19,23-octamethyltetracosa-2,6,10,14,18,22-hexaenyl) -4-hydroxy-5-methoxy-benzoic acid  (cytosol)

3. RXN-9283, EC 4.1.1.-
   3-(3,7,11,15,19,23-octamethyltetracosa-2,6,10,14,18,22-hexaenyl) -4-hydroxy-5-methoxy-benzoic acid + H+ -> CO2 + 2-Octaprenyl-6-methoxyphenol  (cytosol)